Pathway: Biosynthesis of amino acids - Kueselia aquadivae
KEGG pathway kad01230
Organism: Kueselia aquadivae (Prokaryotes > Bacteria > Planctomycetota > Kueselia)
Derived from the reference map by orthology, which does not show that the pathway is active here.
Only part of this genome's gene assignments is listed here.
Class: Pathway map

[Reactions]
L-Aspartate => L-Asparagine. ATP + L-Aspartate + L-Glutamine + H2O <=> AMP + Diphosphate + L-Asparagine + L-Glutamate (R00578, EC 6.3.5.4). Catalysed by asparagine synthase (glutamine-hydrolysing): asnB (EP7_005503).
L-Threonine <=> Glycine. L-Threonine <=> Glycine + Acetaldehyde (R00751, EC 4.1.2.48). Catalysed by threonine aldolase: ltaE (EP7_004505).
